Alanine, aspartate and glutamate metabolism in Faecalicoccus pleomorphus
Subsystem of 1323.0 (lanl/friendlyNets), a genome-scale metabolic model of Faecalicoccus pleomorphus. It holds 12 reactions and 22 genes.
The model file names no subsystems; reactions are grouped by the subsystem or pathway that their identifiers have in BiGG, VMH, KEGG or MetaCyc, so a group may be only a fragment of its pathway.

reaction | equation | compartment | EC | gene rule | PMID
Carbon-dioxide:ammonia ligase (ADP-forming,carbamate-phosphorylating) | H2O + 2 ATP + CO2 + NH3 -> Carbamoylphosphate + 2 ADP + Phosphate + 3 H+ | cytosol | 6.3.4.16, 6.3.4.16- | WP_117446273.1 | -
L-aspartate:L-glutamine amido-ligase (AMP-forming) | L-Glutamine + H2O + ATP + L-Aspartate -> L-Asparagine + PPi + AMP + L-Glutamate + 2 H+ | cytosol | 6.3.5.4 | WP_117447057.1 | -
L-glutamine:D-fructose-6-phosphate isomerase (deaminating) | L-Glutamine + D-fructose-6-phosphate <-> L-Glutamate + D-Glucosamine phosphate | cytosol | 2.6.1.16 | WP_117446646.1 | -
L-Glutamate:ammonia ligase (ADP-forming) | ATP + NH3 + L-Glutamate -> ADP + Phosphate + L-Glutamine + H+ | cytosol | 6.3.1.2 | WP_117447056.1 or WP_117446274.1 or WP_117447055.1 | -
L-Glutamine amidohydrolase | H2O + L-Glutamine -> NH3 + L-Glutamate | cytosol | 3.5.1.2, 3.5.1.38, 6.3.5.4 | WP_117447292.1 or WP_117446111.1 or WP_117447293.1 | -
L-Glutamate:NADP+ oxidoreductase (deaminating) | H2O + NADP + L-Glutamate <-> NADPH + NH3 + 2-Oxoglutarate + H+ | cytosol | 1.4.1.3, 1.4.1.4 | WP_117447289.1 or WP_117446099.1 or WP_117447058.1 or WP_117447059.1 | -
L-Aspartate:2-oxoglutarate aminotransferase | 2-Oxoglutarate + L-Aspartate <-> L-Glutamate + Oxaloacetate | cytosol | 2.6.1.1 | WP_117445472.1 or WP_117446934.1 or WP_117445184.1 or WP_117447100.1 or WP_117445839.1 or WP_117447100.1 | -
L-Glutamate:NADP+ oxidoreductase (transaminating) | NADP + 2 L-Glutamate <-> NADPH + 2-Oxoglutarate + L-Glutamine + H+ | cytosol | 1.4.1.13 | WP_117447059.1 and (WP_117446099.1 or WP_117447058.1) | -
L-Asparagine amidohydrolase | H2O + L-Asparagine -> NH3 + L-Aspartate | cytosol | 3.5.1.1, 3.5.1.38 | WP_117445942.1 | -
L-Aspartate:ammonia ligase (AMP-forming) | ATP + NH3 + L-Aspartate -> PPi + AMP + 2 H+ + L-Asparagine | cytosol | 6.3.1.1, 6.3.5.4 | WP_117446474.1 | -
L-Citrulline:L-aspartate ligase (AMP-forming) | Citrulline + ATP + L-Aspartate -> PPi + AMP + 2 H+ + L-Argininosuccinate | cytosol | 6.3.4.5 | DYD58_RS03370 | -
2-(Nomega-L-arginino)succinate arginine-lyase (fumarate-forming) | L-Argininosuccinate <-> L-Arginine + Fumarate | cytosol | 4.3.2.1 | WP_117446720.1 | -

Genes: WP_117447057.1, WP_117446720.1, WP_117446474.1, WP_117446646.1, WP_117447056.1, WP_117446274.1, WP_117447055.1, WP_117446273.1, WP_117447292.1, WP_117446111.1, WP_117447293.1, WP_117447289.1, WP_117446099.1, WP_117447058.1, WP_117447059.1, WP_117445472.1, WP_117446934.1, WP_117445184.1, WP_117447100.1, WP_117445839.1, DYD58_RS03370, WP_117445942.1